Genome-scale model of Yarrowia lipolytica W29 (yhong075-sketch/iyali26_gem): Glutathione metabolism
Organism: Yarrowia lipolytica
11 reactions and 11 genes.

reaction | equation | compartment | EC | gene rule | PMID
5-oxo-L-proline amidohydrolase (ATP-hydrolysing) | 2 H2O + ATP + 5-oxoproline -> phosphate + L-glutamate + ADP | cytoplasm | 3.5.2.9 | COBRAProtein964 | -
gamma-glutamylcysteine synthetase | L-glutamate + ATP + L-cysteine -> H+_p+1 + phosphate + ADP + L-gamma-glutamyl-L-cysteine | cytoplasm | 6.3.2.2 | COBRAProtein356 | -
glutathione oxidoreductase | H+_p+1 + NADPH + glutathione disulfide -> NADP(+)_C21H28N7O17P3 + 2 glutathione | cytoplasm | 1.8.1.7, 1.6.4.2, 1.8.4.2 | COBRAProtein372 or (COBRAProtein373 and COBRAProtein374) | -
g-glutamyltransferase | L-alanine + glutathione -> L-cysteinylglycine + L-gamma-glutamyl-L-alanine | cytoplasm | 2.3.2.2 | COBRAProtein353 | -
glutathione gamma-glutamylaminopeptidase | H2O + glutathione <-> L-glutamate + L-cysteinylglycine | cytoplasm | 3.4.19.13, 2.3.2.2, 3.4.19.- | COBRAProtein353 or COBRAProtein968 | -
glutathione peridoxase | hydrogen peroxide + 2 glutathione <-> 2 H2O + glutathione disulfide | cytoplasm | 1.11.1.9 | COBRAProtein373 or COBRAProtein376 | -
glutathione gamma-glutamylaminopeptidase | H2O + glutathione -> L-glutamate + Cys-Gly | cytoplasm | 2.3.2.2, 3.4.19.-, 3.4.19.13 | COBRAProtein353 or COBRAProtein968 | -
L-cysteinylglycine dipeptidase | H2O + Cys-Gly <-> L-glycine + L-cysteine | cytoplasm | 3.4.11.1, 3.4.13.18, 3.4.11.-, 3.4.11.2, 3.4.13.-, 3.4.11.23 | COBRAProtein1043 | -
glutathione synthetase | ATP + L-glycine + L-gamma-glutamyl-L-cysteine + H+_p+1 -> phosphate + ADP + glutathione | cytoplasm | 6.3.2.3 | COBRAProtein377 | -
glutathione oxidoreductase | H+_p+1 + NADPH + glutathione disulfide -> NADP(+)_C21H28N7O17P3 + 2 glutathione | mitochondria | 1.8.1.7, 1.6.4.2, 1.8.4.2 | COBRAProtein374 and COBRAProtein375 | -
glutathione peroxidase, mitochondria | hydrogen peroxide + 2 glutathione <-> 2 H2O + glutathione disulfide | mitochondria | 1.11.1.9 | COBRAProtein375 | -

Genes: COBRAProtein353, COBRAProtein356, COBRAProtein372, COBRAProtein373, COBRAProtein374, COBRAProtein375, COBRAProtein376, COBRAProtein377, COBRAProtein964, COBRAProtein968, COBRAProtein1043